1965571.0 (lanl/friendlyNets): Reactions with no subsystem (part 2 of 2)
Organism: Erysipelatoclostridium sp. An173
255 reactions and 215 genes.

125. Lysophospholipase L1 (2-acylglycerophosphoglycerol, n-C18:1) (periplasm) (rxn08816_c0), EC 3.1.1.5
   1-Acyl-sn-glycero-3-phosphoglycerol octadec-11-enoyl + H2O <-> H+ + Glycerophosphoglycerol + octadecenoate  (cytosol)
   Genes: WP_087373959.1 or WP_087373775.1 or WP_087370738.1

126. Lysophospholipase L2 (2-acylglycerophosphoglycerol, n-C16:1) (rxn08849_c0), EC 3.1.1.5
   2-Acyl-sn-glycero-3-phosphoglycerol hexadec-9-enoyl + H2O <-> H+ + Glycerophosphoglycerol + hexadecenoate  (cytosol)
   Genes: WP_087373959.1 or WP_087373775.1 or WP_087370738.1

127. Lysophospholipase L2 (2-acylglycerophosphoethanolamine, n-C16:1) (rxn08842_c0), EC 3.1.1.5
   2-Acyl-sn-glycero-3-phosphoethanolamine hexadec-9-enoyl + H2O <-> H+ + Glycerophosphoethanolamine + hexadecenoate  (cytosol)
   Genes: WP_087373959.1 or WP_087373775.1 or WP_087370738.1

128. Lysophospholipase L1 (2-acylglycerophosphoethanolamine, n-C14:1) (periplasm) (rxn08805_c0), EC 3.1.1.5
   1-Acyl-sn-glycero-3-phosphoethanolamine tetradec-7-enoyl + H2O <-> H+ + Glycerophosphoethanolamine + tetradecenoate  (cytosol)
   Genes: WP_087373959.1 or WP_087373775.1 or WP_087370738.1

129. 1-tetradecanoyl-sn-glycerol 3-phosphate O-acyltransferase (n-C14:0) (rxn08084_c0), EC 2.3.1.51
   Myristoyl-ACP + 1-tetradecanoyl-sn-glycerol 3-phosphate + H+ -> ACP + 1,2-ditetradecanoyl-sn-glycerol 3-phosphate  (cytosol)
   Genes: WP_087303062.1

130. CDP-diacylglycerol synthetase (n-C14:0) (rxn08307_c0), EC 2.7.7.41
   CTP + 1,2-ditetradecanoyl-sn-glycerol 3-phosphate -> PPi + H+ + CDP-1,2-ditetradecanoylglycerol  (cytosol)
   Genes: WP_087298467.1

131. 12-methyl-3-hydroxy-tetra-decanoyl-ACP hydro-lyase (rxn05377_c0), EC 4.2.1.0
   12-methyl-3-hydroxy-tetra-decanoyl-ACP <-> 12-methyl-trans-tetra-dec-2-enoyl-ACP + H2O  (cytosol)
   Genes: WP_087298890.1

132. Lactose galactohydrolase (rxn00816_c0), EC 3.2.1.108, 3.2.1.23
   LACT + H2O <-> Galactose + D-Glucose  (cytosol)
   Genes: WP_087373149.1 or WP_087374063.1 or WP_087370732.1

133. Amylomaltase (maltohexaose) (rxn08129_c0), EC 2.4.1.25
   Maltose + Maltohexaose <-> Maltoheptaose + D-Glucose  (cytosol)
   Genes: WP_087373926.1

134. diacylglycerol kinase (n-C14:1) (rxn08296_c0), EC 2.7.1.107
   1,2-Diacyl-sn-glycerol ditetradec-7-enoyl + ATP -> 1,2-ditetradec-7-enoyl-sn-glycerol 3-phosphate + ADP  (cytosol)
   Genes: WP_087371455.1

135. CDP-diacylglycerol synthetase (n-C14:1) (rxn08308_c0), EC 2.7.7.41
   CTP + 1,2-ditetradec-7-enoyl-sn-glycerol 3-phosphate -> CDP-1,2-ditetradec-7-enoylglycerol + PPi + H+  (cytosol)
   Genes: WP_087298467.1

136. anteisoheptadecanoyl-Diacylglycerol kinase (rxn10254_c0), EC 2.7.1.107
   1,2-Dianteisoheptadecanoyl-sn-glycerol + ATP <-> 1,2-dianteisoheptadecanoyl-sn-glycerol 3-phosphate + ADP  (cytosol)
   Genes: WP_087371455.1

137. anteisoheptadecanoyl-phosphatidate cytidylyltransferase (rxn10221_c0), EC 2.7.7.41
   CTP + 1,2-dianteisoheptadecanoyl-sn-glycerol 3-phosphate -> PPi + H+ + CDP-1,2-dianteisoheptadecanoylglycerol  (cytosol)
   Genes: WP_087298467.1

138. 7-methyl-3-hydroxy-octanoyl-ACP hydro-lyase (rxn05390_c0), EC 4.2.1.0
   7-methyl-3-hydroxy-octanoyl-ACP <-> 7-methyl-trans-oct-2-enoyl-ACP + H2O  (cytosol)
   Genes: WP_087298890.1

139. NAD kinase (dTTP) (rxn10060_c0), EC 2.7.1.23
   TTP + NAD -> dTDP + NADP + H+  (cytosol)
   Genes: WP_087299043.1

140. methionyl aminopeptidase (rxn12638_c0)
   gly-pro-L + H2O -> L-Proline + Glycine  (cytosol)
   Genes: WP_087298739.1 or WP_087301595.1 or WP_087298420.1 or WP_087374609.1

141. lactate oxidation (rxn08792_c0), EC 1.1.2.3
   L-Lactate + Ubiquinone-8 -> Ubiquinol-8 + Pyruvate  (cytosol)
   Genes: WP_087374275.1 or WP_087373670.1

142. UTP:pyruvate 2-O-phosphotransferase (rxn00460_c0), EC 2.7.1.40
   UTP + Pyruvate -> UDP + Phosphoenolpyruvate + H+  (cytosol)
   Genes: WP_087302254.1 or WP_087372160.1

143. pyruvate ferredoxin oxidoreductase (rxn05938_c0), EC 1.2.7.1
   Reducedferredoxin + CO2 + Acetyl-CoA + H+ <-> Oxidizedferredoxin + CoA + Pyruvate  (cytosol)
   Genes: WP_087373323.1

144. CTP:pyruvate 2-O-phosphotransferase (rxn00411_c0), EC 2.7.1.40
   Pyruvate + CTP -> Phosphoenolpyruvate + H+ + CDP  (cytosol)
   Genes: WP_087302254.1 or WP_087372160.1

145. 2-Acetolactate pyruvate-lyase (carboxylating) (rxn02185_c0), EC 2.2.1.6
   Pyruvate + 2-Hydroxyethyl-ThPP -> TPP + ALCTT  (cytosol)

146. (S)-2-Aceto-2-hydroxybutanoate pyruvate-lyase (carboxylating) (rxn03194_c0), EC 2.2.1.6
   2-Oxobutyrate + 2-Hydroxyethyl-ThPP <-> TPP + 2-Aceto-2-hydroxybutanoate  (cytosol)
   Genes: WP_087374298.1 and WP_087374288.1

147. pyruvate carboxylase (rxn11274_c0)
   H2O + ATP + CO2 + Pyruvate -> ADP + Phosphate + Oxaloacetate + 2 H+  (cytosol)

148. isopentadecanoyl-Diacylglycerol kinase (rxn10256_c0), EC 2.7.1.107
   1,2-Diisopentadecanoyl-sn-glycerol + ATP <-> 1,2-diisopentadecanoyl-sn-glycerol 3-phosphate + ADP  (cytosol)
   Genes: WP_087371455.1

149. isopentadecanoyl-phosphatidate cytidylyltransferase (rxn10223_c0), EC 2.7.7.41
   CTP + 1,2-diisopentadecanoyl-sn-glycerol 3-phosphate -> PPi + H+ + CDP-1,2-diisopentadecanoylglycerol  (cytosol)
   Genes: WP_087298467.1

150. diacylglycerol kinase (n-C18:1) (rxn08300_c0), EC 2.7.1.107
   1,2-Diacyl-sn-glycerol dioctadec-11-enoyl + ATP <-> 1,2-dioctadec-11-enoyl-sn-glycerol 3-phosphate + ADP  (cytosol)
   Genes: WP_087371455.1

151. CDP-diacylglycerol synthetase (n-C18:1) (rxn08312_c0), EC 2.7.7.41
   CTP + 1,2-dioctadec-11-enoyl-sn-glycerol 3-phosphate -> PPi + H+ + CDP-1,2-dioctadec-11-enoylglycerol  (cytosol)
   Genes: WP_087298467.1

152. diacylglycerol kinase (n-C16:0) (rxn08297_c0), EC 2.7.1.107
   1,2-Diacyl-sn-glycerol dihexadecanoyl + ATP -> 1,2-dihexadecanoyl-sn-glycerol 3-phosphate + ADP  (cytosol)
   Genes: WP_087371455.1

153. CDP-diacylglycerol synthetase (n-C16:0) (rxn08309_c0), EC 2.7.7.41
   CTP + 1,2-dihexadecanoyl-sn-glycerol 3-phosphate -> PPi + H+ + CDP-1,2-dihexadecanoylglycerol  (cytosol)
   Genes: WP_087298467.1

154. isoheptadecanoyl-lipoteichoic acid synthesis (n=24), linked, unsubstituted (rxn10292_c0), EC 2.7.8.12
   Diglucosyl-1,2 diisoheptadecanoylglycerol + 24 CDPglycerol <-> Isoheptadecanoyllipoteichoic acid (n=24), linked, unsubstituted + 24 CMP + 24 H+  (cytosol)
   Genes: WP_087372814.1 or WP_087372817.1

155. guanylate kinase (GMP:dATP) (rxn09562_c0)
   H+ + dATP + GMP <-> GDP + dADP  (cytosol)
   Genes: WP_087298995.1

156. 6-methyl-3-hydroxy-octanoyl-ACP hydro-lyase (rxn05365_c0), EC 4.2.1.0
   6-methyl-3-hydroxy-octanoyl-ACP <-> 6-methyl-trans-oct-2-enoyl-ACP + H2O  (cytosol)
   Genes: WP_087298890.1

157. RNA transcription (rxn13784_c0)
   -> RNA transcription  (cytosol)
   Genes: (WP_087374090.1 or WP_087374088.1) and WP_087371022.1 and WP_087371818.1 and WP_087301891.1 and WP_087298742.1 and (WP_087374090.1 or WP_087374088.1) and WP_087298472.1

158. murein D,D-carboxypeptidase (murein5p4p) (periplasm) (rxn08893_c0), EC 3.4.16.4
   two linked disacharide pentapeptide and tetrapeptide murein units (uncrosslinked, middle of chain) + H2O <-> D-Alanine + two linked disacharide tetrapeptide murein units (uncrosslinked, middle of chain)  (cytosol)
   Genes: WP_087374367.1 or WP_087370781.1 or WP_087372264.1 or WP_087370881.1 or WP_239404229.1 or WP_239404246.1

159. UDP-N-acetylmuramoyl-L-alanyl-D-gamma-glutamyl-meso-2,6-diaminopimelate-D-alanine L,D-carboxypeptidase (rxn09359_c0)
   UDP-N-acetylmuramoyl-L-alanyl-D-gamma-glutamyl-meso-2,6-diaminopimelate-D-alanine + H2O <-> UDP-N-acetylmuramoyl-L-alanyl-D-gamma-glutamyl-meso-2-6-diaminopimelate + D-Alanine  (cytosol)
   Genes: WP_087370686.1

160. murein D,D-carboxypeptidase (murein5px4p) (periplasm) (rxn08890_c0), EC 3.4.16.4
   two disacharide linked murein units, pentapeptide crosslinked tetrapeptide (A2pm->D-ala) (middle of chain) + H2O <-> D-Alanine + two disacharide linked murein units, tetrapeptide corsslinked tetrapeptide (A2pm->D-ala) (middle of chain)  (cytosol)
   Genes: WP_087374367.1 or WP_087370781.1 or WP_087372264.1 or WP_087370881.1 or WP_239404229.1 or WP_239404246.1

161. D-alanine-poly(phosphoribitol) ligase (rxn10191_c0), EC 6.1.1.13
   45 ATP + 45 D-Alanine + Prenol-45n teichoic acid -> 45 PPi + 45 AMP + 90 H+ + Prenol-45n teichoic acid-alanine substituted  (cytosol)

162. stearoyl-lipoteichoic acid synthesis (n=24), unlinked, D-alanine substituted (rxn10318_c0)
   24 ATP + 24 D-Alanine + Stearoyllipoteichoic acid (n=24), linked, unsubstituted -> 24 PPi + 24 AMP + 48 H+ + Stearoyllipoteichoic acid (n=24), linked, D-alanine substituted  (cytosol)

163. murein D,D-endopeptidase (murein4px4p) (periplasm) (rxn08895_c0)
   two disacharide linked murein units, tetrapeptide corsslinked tetrapeptide (A2pm->D-ala) (middle of chain) + H2O <-> two linked disacharide tetrapeptide murein units (uncrosslinked, middle of chain)  (cytosol)
   Genes: WP_087374367.1 or WP_087370781.1 or WP_087372264.1 or WP_087370881.1 or WP_239404229.1 or WP_239404246.1

164. 3-hydroxyacyl-[acyl-carrier-protein] dehydratase (n-C18:1) (rxn07980_c0), EC 4.2.1.61
   (R)-3-hydroxy-cis-vacc-11-enoyl-[acyl-carrier protein] <-> trans-3-cis-11-vacceoyl-[acyl-carrier protein] + H2O  (cytosol)
   Genes: WP_087298890.1

165. Acetyl-CoA:maltose O-acetyltransferase (rxn01133_c0), EC 2.3.1.79
   Acetyl-CoA + Maltose -> Acetyl-maltose + CoA  (cytosol)
   Genes: WP_087300184.1 or WP_087374971.1

166. aminopeptidase (rxn12643_c0), EC 3.4.13.18
   Ala-Leu + H2O -> L-Leucine + L-Alanine  (cytosol)
   Genes: WP_087298739.1 or WP_087301595.1 or WP_087298420.1 or WP_087374609.1

167. isotetradecanoyl-lipoteichoic acid synthesis (n=24), linked, unsubstituted (rxn10294_c0), EC 2.7.8.12
   Diglucosyl-1,2 diisotetradecanoylglycerol + 24 CDPglycerol <-> Isotetradecanoyllipoteichoic acid (n=24), linked, unsubstituted + 24 CMP + 24 H+  (cytosol)
   Genes: WP_087372814.1 or WP_087372817.1

168. isotetradecanoyl-lipoteichoic acid synthesis (n=24), linked, glucose substituted (rxn10303_c0), EC 2.4.1.52
   24 UDP-glucose + Isotetradecanoyllipoteichoic acid (n=24), linked, unsubstituted <-> Isotetradecanoyllipoteichoic acid (n=24), linked, glucose substituted + 24 UDP  (cytosol)
   Genes: WP_087374163.1

169. isotetradecanoyl-lipoteichoic acid synthesis (n=24), linked, N-acetylglucosamine substituted (rxn10312_c0), EC 2.7.8.-
   24 UDP-N-acetylglucosamine + Isotetradecanoyllipoteichoic acid (n=24), linked, unsubstituted <-> Isotetradecanoyllipoteichoic acid (n=24), linked, N-acetyl-D-glucosamine + 24 UDP  (cytosol)
   Genes: WP_087372379.1

170. Protein biosynthesis (rxn13782_c0)
   -> Protein biosynthesis  (cytosol)
   Genes: (WP_087298418.1 and WP_087371226.1 and WP_087370938.1 and WP_087299785.1 and WP_087373363.1 and WP_087302576.1 and WP_087374115.1 and WP_087301182.1 and WP_087298735.1 and WP_087298733.1 and WP_087298462.1 and WP_087302092.1 and WP_087298730.1 and WP_087299015.1 and WP_087372033.1 and WP_087298740.1 and WP_087300849.1 and WP_087298419.1 and WP_087298724.1 and WP_087302127.1 and WP_087299017.1 and WP_087298721.1 and WP_087298716.1 and WP_087300192.1 and WP_087300847.1 and WP_087298717.1 and WP_087301216.1 and WP_087298427.1 and WP_087373833.1 and WP_087298727.1 and WP_087300190.1 and WP_003535525.1 and WP_087298634.1 and WP_087374679.1 and WP_087298719.1 and WP_087373285.1 and WP_087298729.1 and WP_087299464.1 and WP_087298736.1 and WP_087298454.1 and WP_087298718.1 and WP_087374602.1 and (WP_087298491.1 or WP_087300613.1) and WP_087374727.1 and WP_087298723.1 and WP_087301859.1 and WP_087301868.1 and WP_087298726.1 and WP_003538218.1 and WP_087302574.1 and WP_087298732.1 and WP_087303112.1 and WP_087298731.1 and WP_087299788.1 and WP_004801833.1 and WP_087302586.1 and (WP_087298485.1 or WP_087372134.1) and WP_087302832.1 and WP_087298734.1 and WP_087298743.1 and WP_087300309.1 and (WP_087371904.1 or WP_087300589.1) and WP_087298599.1 and WP_087301142.1 and WP_087302584.1 and WP_087302242.1 and WP_087298741.1 and WP_087298722.1 and WP_087301943.1 and WP_087374113.1 and WP_087301189.1 and WP_087298728.1) or WP_087302578.1 or WP_239404265.1 or WP_087302572.1

171. polyphosphate kinase (rxn09176_c0), EC 2.7.4.1
   ATP + Phosphate <-> ADP + PPi  (cytosol)
   Genes: WP_087373310.1

172. dTDP-6-deoxy-L-mannose:NADP+ 4-oxidoreductase (rxn03269_c0), EC 1.1.1.133
   GDP-L-rhamnose + NADP <-> GDP-4-oxo-L-rhamnose + NADPH + H+  (cytosol)
   Genes: WP_087374153.1 or WP_087373043.1 or WP_087303232.1

173. N-Acetyl-D-glucosamine(anhydrous)N-Acetylmuramyl-tripeptide amidase (rxn08073_c0)
   N-Acetyl-D-glucosamine(anhydrous)N-Acetylmuramyl-tripeptide + H2O <-> L-alanine-D-glutamate-meso-2,6-diaminoheptanedioate + N-Acetyl-D-glucosamine(anhydrous)N-Acetylmuramic acid  (cytosol)
   Genes: WP_087371705.1 or WP_204215247.1 or WP_239404309.1 or WP_087373852.1 or WP_143357502.1 or WP_087302875.1

174. anhydrous-N-Acetylmuramyl-tripeptide amidase (rxn08123_c0)
   1,6-anhydrous-N-Acetylmuramyl-tripeptide + H2O <-> 1,6-anhydrous-N-Acetylmuramate + L-alanine-D-glutamate-meso-2,6-diaminoheptanedioate  (cytosol)
   Genes: WP_087371705.1 or WP_204215247.1 or WP_239404309.1 or WP_087373852.1 or WP_143357502.1 or WP_087302875.1

175. anhydrous-N-Acetylmuramyl-tetrapeptide amidase (rxn08124_c0)
   1,6-anhydrous-N-Acetylmuramyl-tetrapeptide + H2O <-> L-alanine-D-glutamate-meso-2,6-diaminoheptanedioate-D-alanine + 1,6-anhydrous-N-Acetylmuramate  (cytosol)
   Genes: WP_087371705.1 or WP_204215247.1 or WP_239404309.1 or WP_087373852.1 or WP_143357502.1 or WP_087302875.1

176. N-Acetyl-D-glucosamine(anhydrous)N-Acetylmuramyl-tetrapeptide amidase (rxn08076_c0)
   N-Acetyl-D-glucosamine(anhydrous)N-Acetylmuramyl-tetrapeptide + H2O <-> L-alanine-D-glutamate-meso-2,6-diaminoheptanedioate-D-alanine + N-Acetyl-D-glucosamine(anhydrous)N-Acetylmuramic acid  (cytosol)
   Genes: WP_087371705.1 or WP_204215247.1 or WP_239404309.1 or WP_087373852.1 or WP_143357502.1 or WP_087302875.1

177. isohexadecanoyl-Diacylglycerol kinase (rxn10258_c0), EC 2.7.1.107
   1,2-Diisohexadecanoyl-sn-glycerol + ATP -> ADP + 1,2-diisohexadecanoyl-sn-glycerol 3-phosphate  (cytosol)
   Genes: WP_087371455.1

178. isohexadecanoyl-phosphatidate cytidylyltransferase (rxn10225_c0), EC 2.7.7.41
   1,2-diisohexadecanoyl-sn-glycerol 3-phosphate + CTP -> PPi + H+ + CDP-1,2-diisohexadecanoylglycerol  (cytosol)
   Genes: WP_087298467.1

179. Lysophospholipase L2 (2-acylglycerophosphoglycerol, n-C14:1) (rxn08847_c0), EC 3.1.1.5
   2-Acyl-sn-glycero-3-phosphoglycerol tetradec-7-enoyl + H2O -> H+ + Glycerophosphoglycerol + tetradecenoate  (cytosol)
   Genes: WP_087373959.1 or WP_087373775.1 or WP_087370738.1

180. diacylglycerol kinase (n-C18:0) (rxn08299_c0), EC 2.7.1.107
   1,2-Diacyl-sn-glycerol dioctadecanoyl + ATP -> ADP + 1,2-dioctadecanoyl-sn-glycerol 3-phosphate  (cytosol)
   Genes: WP_087371455.1

181. CDP-diacylglycerol synthetase (n-C18:0) (rxn08311_c0), EC 2.7.7.41
   1,2-dioctadecanoyl-sn-glycerol 3-phosphate + CTP -> CDP-1,2-dioctadecanoylglycerol + PPi + H+  (cytosol)
   Genes: WP_087298467.1

182. NADH:hydrogen-peroxide oxidoreductase (rxn00066_c0), EC 1.11.1.1
   NADH + H2O2 + H+ -> 2 H2O + NAD  (cytosol)
   Genes: WP_087372153.1 or WP_087302221.1

183. 3-Phospho-D-glyceroyl phosphate phosphohydrolase (rxn01103_c0), EC 3.6.1.7
   H2O + 1,3-Bisphospho-D-glycerate -> Phosphate + H+ + 3-Phosphoglycerate  (cytosol)
   Genes: WP_087372657.1

184. ATP:D-fructose 6-phosphotransferase (rxn00547_c0), EC 2.7.1.1, 2.7.1.4
   D-Fructose + ATP -> ADP + H+ + D-fructose-6-phosphate  (cytosol)
   Genes: WP_087298946.1

185. D-mannose-6-phosphate aldose-ketose-isomerase (rxn00559_c0), EC 5.3.1.8
   D-mannose-6-phosphate <-> D-fructose-6-phosphate  (cytosol)
   Genes: WP_087303230.1 or WP_087370892.1

186. D-glucose-6-phosphate aldose-ketose-isomerase (rxn00558_c0), EC 5.3.1.9
   D-glucose-6-phosphate <-> D-fructose-6-phosphate  (cytosol)
   Genes: WP_087302940.1

187. Arbutin 6-phosphate glucohydrolase (rxn08025_c0), EC 3.2.1.86
   H2O + Arbutin-6P <-> D-glucose-6-phosphate + Quinol  (cytosol)
   Genes: WP_087374256.1 or WP_087374334.1 or WP_087372533.1 or WP_087299614.1 or WP_087374411.1 or WP_087373601.1 or WP_087374698.1 or WP_087298752.1 or WP_087370555.1 or WP_087298753.1 or WP_087371531.1 or WP_087303224.1 or WP_087298751.1 or WP_087372270.1 or WP_087374540.1 or WP_087371718.1 or WP_087372650.1 or WP_087370606.1 or WP_087373853.1 or WP_087299897.1 or WP_087373672.1 or WP_087374571.1

188. 1-octadec-7-enoyl-sn-glycerol 3-phosphate O-acyltransferase (n-C18:1) (rxn08089_c0), EC 2.3.1.51
   Octadecenoyl-ACP + H+ + 1-octadec-11-enoyl-sn-glycerol 3-phosphate -> ACP + 1,2-dioctadec-11-enoyl-sn-glycerol 3-phosphate  (cytosol)
   Genes: WP_087303062.1

189. 13-methyl-3-hydroxy-tetra-decanoyl-ACP hydro-lyase (rxn05402_c0), EC 4.2.1.0
   13-methyl-3-hydroxy-tetra-decanoyl-ACP <-> 13-methyl-trans-tetra-dec-2-enoyl-ACP + H2O  (cytosol)
   Genes: WP_087298890.1

190. 6-phospho-beta-glucosidase (rxn09992_c0)
   H2O + Salicin-6P -> D-glucose-6-phosphate + Saligenin  (cytosol)
   Genes: WP_087374256.1 or WP_087374334.1 or WP_087372533.1 or WP_087299614.1 or WP_087374411.1 or WP_087373601.1 or WP_087374698.1 or WP_087298752.1 or WP_087370555.1 or WP_087298753.1 or WP_087371531.1 or WP_087303224.1 or WP_087298751.1 or WP_087372270.1 or WP_087374540.1 or WP_087371718.1 or WP_087372650.1 or WP_087370606.1 or WP_087373853.1 or WP_087299897.1 or WP_087373672.1 or WP_087374571.1

191. isoheptadecanoyl-Diacylglycerol kinase (rxn10253_c0), EC 2.7.1.107
   1,2-Diisoheptadecanoyl-sn-glycerol + ATP <-> 1,2-diisoheptadecanoyl-sn-glycerol 3-phosphate + ADP  (cytosol)
   Genes: WP_087371455.1

192. isoheptadecanoyl-phosphatidate cytidylyltransferase (rxn10220_c0), EC 2.7.7.41
   CTP + 1,2-diisoheptadecanoyl-sn-glycerol 3-phosphate -> PPi + H+ + CDP-1,2-diisoheptadecanoylglycerol  (cytosol)
   Genes: WP_087298467.1

193. 3-hydroxyacyl-[acyl-carrier-protein] dehydratase (n-C18:0) (rxn07979_c0), EC 4.2.1.61
   R-3-Hydroxyoctadecanoyl-acyl-carrierprotein- <-> trans-octadec-2-enoyl-[acyl-carrier protein] + H2O  (cytosol)
   Genes: WP_087298890.1

194. 3-Oxooctodecanoyl-ACP:malonyl-[acyl-carrier-protein] C-acyltransferase (decarboxylating) (rxn05460_c0), EC 2.3.1.0
   hexadecanoyl-acp + Malonyl-acyl-carrierprotein- -> CO2 + ACP + 3-Oxooctodecanoyl-ACP  (cytosol)
   Genes: WP_087373862.1

195. 3-Hydroxyoctodecanoyl-ACP:NADP+ oxidoreductase (rxn05461_c0), EC 1.1.1.0
   3-Oxooctodecanoyl-ACP + NADPH + H+ <-> 3-Hydroxyoctodecanoyl-ACP + NADP  (cytosol)
   Genes: WP_087298793.1

196. trans-Octodec-2-enoyl-ACP hydro-lyase (rxn05462_c0), EC 4.2.1.0
   3-Hydroxyoctodecanoyl-ACP <-> trans-Octodec-2-enoyl-ACP + H2O  (cytosol)
   Genes: WP_087298890.1

197. L-Lactate dehydrogenase (menaquinone) (rxn08793_c0), EC 1.1.2.3
   Menaquinone 8 + L-Lactate -> Menaquinol 8 + Pyruvate  (cytosol)
   Genes: WP_087374275.1 or WP_087373670.1

198. anteisopentadecanoyl-Diacylglycerol kinase (rxn10257_c0), EC 2.7.1.107
   1,2-Dianteisopentadecanoyl-sn-glycerol + ATP <-> ADP + 1,2-dianteisopentadecanoyl-sn-glycerol 3-phosphate  (cytosol)
   Genes: WP_087371455.1

199. anteisopentadecanoyl-phosphatidate cytidylyltransferase (rxn10224_c0), EC 2.7.7.41
   1,2-dianteisopentadecanoyl-sn-glycerol 3-phosphate + CTP -> PPi + H+ + CDP-1,2-dianteisopentadecanoylglycerol  (cytosol)
   Genes: WP_087298467.1

200. anteisopentadecanoyl-lipoteichoic acid synthesis (n=24), linked, unsubstituted (rxn10296_c0), EC 2.7.8.12
   Diglucosyl-1,2 dianteisopentadecanoylglycerol + 24 CDPglycerol <-> 24 CMP + 24 H+ + Anteisopentadecanoyllipoteichoic acid (n=24), linked, unsubstituted  (cytosol)
   Genes: WP_087372814.1 or WP_087372817.1

201. anteisopentadecanoyl-lipoteichoic acid synthesis (n=24), linked, N-acetylglucosamine substituted (rxn10314_c0), EC 2.7.8.-
   Anteisopentadecanoyllipoteichoic acid (n=24), linked, unsubstituted + 24 UDP-N-acetylglucosamine <-> Anteisopentadecanoyllipoteichoic acid (n=24), linked, N-acetyl-D-glucosamine + 24 UDP  (cytosol)
   Genes: WP_087372379.1

202. 9-methyl-3-hydroxy-decanoyl-ACP hydro-lyase (rxn05394_c0), EC 4.2.1.0
   9-methyl-3-hydroxy-decanoyl-ACP <-> 9-methyl-trans-dec-2-enoyl-ACP + H2O  (cytosol)
   Genes: WP_087298890.1

203. anteisoheptadecanoyl-lipoteichoic acid synthesis (n=24), linked, unsubstituted (rxn10293_c0), EC 2.7.8.12
   Diglucosyl-1,2 dianteisoheptadecanoylglycerol + 24 CDPglycerol <-> Anteisoheptadecanoyllipoteichoic acid (n=24), linked, unsubstituted + 24 CMP + 24 H+  (cytosol)
   Genes: WP_087372814.1 or WP_087372817.1

204. Lysophospholipase L2 (2-acylglycerophosphoethanolamine, n-C14:1) (rxn08840_c0), EC 3.1.1.5
   2-Acyl-sn-glycero-3-phosphoethanolamine tetradec-7-enoyl + H2O -> H+ + Glycerophosphoethanolamine + tetradecenoate  (cytosol)
   Genes: WP_087373959.1 or WP_087373775.1 or WP_087370738.1

205. Glycerone phosphate phosphohydrolase (alkaline optimum) (rxn00743_c0), EC 3.1.3.1, 3.1.3.2
   H2O + Glycerone-phosphate -> Phosphate + Glycerone  (cytosol)
   Genes: WP_087374302.1

206. isopentadecanoyl-lipoteichoic acid synthesis (n=24), linked, unsubstituted (rxn10295_c0), EC 2.7.8.12
   Diglucosyl-1,2 diisopentadecanoylglycerol + 24 CDPglycerol <-> 24 CMP + 24 H+ + Isopentadecanoyllipoteichoic acid (n=24), linked, unsubstituted  (cytosol)
   Genes: WP_087372814.1 or WP_087372817.1

207. isopentadecanoyl-lipoteichoic acid synthesis (n=24), linked, N-acetylglucosamine substituted (rxn10313_c0), EC 2.7.8.-
   Isopentadecanoyllipoteichoic acid (n=24), linked, unsubstituted + 24 UDP-N-acetylglucosamine <-> Isopentadecanoyllipoteichoic acid (n=24), linked, N-acetyl-D-glucosamine + 24 UDP  (cytosol)
   Genes: WP_087372379.1

208. Lysophospholipase L1 (2-acylglycerophosphoethanolamine, n-C18:0) (periplasm) (rxn08808_c0), EC 3.1.1.5
   H2O + H+ + L-2-Lysophosphatidylethanolamine -> Glycerophosphoethanolamine + ocdca  (cytosol)
   Genes: WP_087373959.1 or WP_087373775.1 or WP_087370738.1

209. Lysophospholipase L2 (2-acylglycerophosphotidate, n-C14:1) (rxn08819_c0), EC 3.1.1.5
   2-tetradec-7-enoyl-sn-glycerol 3-phosphate + H2O -> 2 H+ + Glycerol-3-phosphate + tetradecenoate  (cytosol)
   Genes: WP_087373959.1 or WP_087373775.1 or WP_087370738.1

210. murein D,D-endopeptidase (murein4px4px4p) (periplasm) (rxn08898_c0)
   three disacharide linked murein units (tetrapeptide crosslinked tetrapeptide (A2pm->D-ala) & tetrapeptide corsslinked tetrapeptide (A2pm->D-ala)) (middle of chain) + H2O <-> three disacharide linked murein units (tetrapeptide crosslinked tetrapeptide (A2pm->D-ala), one uncrosslinked tetrapaptide) (middle of chain)  (cytosol)
   Genes: WP_087374367.1 or WP_087370781.1 or WP_087372264.1 or WP_087370881.1 or WP_239404229.1 or WP_239404246.1

211. diacylglycerol kinase (n-C12:0) (rxn08294_c0), EC 2.7.1.107
   1,2-Diacyl-sn-glycerol didodecanoyl + ATP -> ADP + 1,2-didodecanoyl-sn-glycerol 3-phosphate  (cytosol)
   Genes: WP_087371455.1

212. CDP-diacylglycerol synthetase (n-C12:0) (rxn08306_c0), EC 2.7.7.41
   1,2-didodecanoyl-sn-glycerol 3-phosphate + CTP -> CDP-1,2-didodecanoylglycerol + PPi + H+  (cytosol)
   Genes: WP_087298467.1

213. 6-phospho-beta-D-glucosyl-(1->4)-D-glucose 6-phosphoglucohydrolase (rxn00608_c0), EC 3.2.1.86
   cellobiose 6-phoshate + H2O -> D-Glucose + D-glucose-6-phosphate  (cytosol)
   Genes: WP_087374256.1 or WP_087374334.1 or WP_087372533.1 or WP_087299614.1 or WP_087374411.1 or WP_087373601.1 or WP_087374698.1 or WP_087298752.1 or WP_087370555.1 or WP_087298753.1 or WP_087371531.1 or WP_087303224.1 or WP_087298751.1 or WP_087372270.1 or WP_087374540.1 or WP_087371718.1 or WP_087372650.1 or WP_087370606.1 or WP_087373853.1 or WP_087299897.1 or WP_087373672.1 or WP_087374571.1

214. myristoyl-lipoteichoic acid synthesis (n=24), linked, unsubstituted (rxn10290_c0), EC 2.7.8.12
   Diglucosyl-1,2 dimyristoylglycerol + 24 CDPglycerol <-> 24 CMP + 24 H+ + Myristoyllipoteichoic acid (n=24), linked, unsubstituted  (cytosol)
   Genes: WP_087372814.1 or WP_087372817.1

215. myristoyl-lipoteichoic acid synthesis (n=24), linked, glucose substituted (rxn10299_c0), EC 2.4.1.52
   Myristoyllipoteichoic acid (n=24), linked, unsubstituted + 24 UDP-glucose <-> Myristoyllipoteichoic acid (n=24), linked, glucose substituted + 24 UDP  (cytosol)
   Genes: WP_087374163.1

216. myristoyl-lipoteichoic acid synthesis (n=24), linked, N-acetylglucosamine substituted (rxn10308_c0), EC 2.7.8.-
   24 UDP-N-acetylglucosamine + Myristoyllipoteichoic acid (n=24), linked, unsubstituted <-> Myristoyllipoteichoic acid (n=24), linked, N-acetyl-D-glucosamine + 24 UDP  (cytosol)
   Genes: WP_087372379.1

217. CDP-glycerol:poly(glycerophosphate) glycerophosphotransferase (rxn10192_c0), EC 2.7.8.12
   N-Acetyl-beta-D-mannosaminyl-1,4-N-acetyl-D- glucosaminyldiphosphoundecaprenol + 45 CDPglycerol <-> 45 CMP + 45 H+ + Prenol-45n teichoic acid  (cytosol)
   Genes: (WP_087372814.1 or WP_087372817.1) and WP_087372820.1

218. Poly(glycerol-phosphate) alpha-glucosyltransferase (rxn10193_c0), EC 2.4.1.52
   Prenol-45n teichoic acid + 45 UDP-glucose <-> 45 UDP + Prenol-45n teichoic acid-glucose substituted  (cytosol)
   Genes: WP_087374163.1

219. Maltodextrin phosphorylase (maltohexaose) (rxn08942_c0)
   Phosphate + Maltohexaose <-> Glucose-1-phosphate + Maltopentaose  (cytosol)
   Genes: WP_087300435.1

220. Maltodextrin phosphorylase (maltopentaose) (rxn08941_c0)
   Maltopentaose + Phosphate <-> Glucose-1-phosphate + Maltotetraose  (cytosol)
   Genes: WP_087300435.1

221. 1,4-alpha-glucan-branching enzyme (rxn05740_c0)
   Phosphate + Glycogen <-> Glucose-1-phosphate + glycogen(n-1)  (cytosol)
   Genes: WP_087300435.1

222. glycogen synthase (ADPGlc) (rxn08615_c0), EC 2.4.1.21
   glycogen(n-1) + ADPglucose <-> Glycogen + ADP  (cytosol)
   Genes: WP_087373357.1

223. 3-hydroxyacyl-[acyl-carrier-protein] dehydratase (n-C14:1) (rxn07977_c0), EC 4.2.1.61
   (R)-3-hydroxy-cis-myristol-7-eoyl-[acyl-carrier protein] <-> trans-3-cis-7-myristoleoyl-[acyl-carrier protein] + H2O  (cytosol)
   Genes: WP_087298890.1

224. palmitoyl-lipoteichoic acid synthesis (n=24), linked, unsubstituted (rxn10289_c0), EC 2.7.8.12
   Diglucosyl-1,2 dipalmitoylglycerol + 24 CDPglycerol <-> 24 CMP + 24 H+ + Palmitoyllipoteichoic acid (n=24), linked, unsubstituted  (cytosol)
   Genes: WP_087372814.1 or WP_087372817.1

225. palmitoyl-lipoteichoic acid synthesis (n=24), linked, glucose substituted (rxn10298_c0), EC 2.4.1.52
   24 UDP-glucose + Palmitoyllipoteichoic acid (n=24), linked, unsubstituted <-> 24 UDP + Palmitoyllipoteichoic acid (n=24), linked, glucose substituted  (cytosol)
   Genes: WP_087374163.1

226. palmitoyl-lipoteichoic acid synthesis (n=24), linked, N-acetylglucosamine substituted (rxn10307_c0), EC 2.7.8.-
   24 UDP-N-acetylglucosamine + Palmitoyllipoteichoic acid (n=24), linked, unsubstituted <-> Palmitoyllipoteichoic acid (n=24), linked, N-acetyl-D-glucosamine + 24 UDP  (cytosol)
   Genes: WP_087372379.1

227. Cystathionine L-homocysteine-lyase (deaminating) (rxn00950_c0), EC 4.4.1.8
   Cystathionine + H2O -> NH3 + Pyruvate + Homocysteine  (cytosol)
   Genes: WP_087374907.1 or WP_087373619.1

228. isotetradecanoyl-Diacylglycerol kinase (rxn10255_c0), EC 2.7.1.107
   1,2-Diisotetradecanoyl-sn-glycerol + ATP <-> ADP + 1,2-diisotetradecanoyl-sn-glycerol 3-phosphate  (cytosol)
   Genes: WP_087371455.1

229. isotetradecanoyl-phosphatidate cytidylyltransferase (rxn10222_c0), EC 2.7.7.41
   1,2-diisotetradecanoyl-sn-glycerol 3-phosphate + CTP -> PPi + H+ + CDP-1,2-diisotetradecanoylglycerol  (cytosol)
   Genes: WP_087298467.1

230. polyphosphate kinase (rxn00104_c0), EC 2.7.4.1
   ATP + PPi + H+ <-> ADP + Triphosphate  (cytosol)
   Genes: WP_087373310.1

231. adenylate kinase (Inorganic triphosphate) (rxn10052_c0)
   AMP + Triphosphate <-> ADP + PPi  (cytosol)
   Genes: WP_087374111.1

232. rxn42230_c0, EC 2.5.1.17
   Reduced-Flavoproteins + 2 Cbi(II) + 2 ATP <-> Oxidized-Flavoproteins + 3 H+ + 2 Triphosphate + 2 Adenosyl cobinamide  (cytosol)
   Genes: WP_087374625.1

233. diacylglycerol kinase (n-C14:0) (rxn08295_c0), EC 2.7.1.107
   1,2-Diacyl-sn-glycerol ditetradecanoyl + ATP -> ADP + 1,2-ditetradecanoyl-sn-glycerol 3-phosphate  (cytosol)
   Genes: WP_087371455.1

234. diacylglycerol kinase (n-C16:1) (rxn08298_c0), EC 2.7.1.107
   1,2-Diacyl-sn-glycerol dihexadec-9-enoyl + ATP -> ADP + 1,2-dihexadec-9-enoyl-sn-glycerol 3-phosphate  (cytosol)
   Genes: WP_087371455.1

235. CDP-diacylglycerol synthetase (n-C16:1) (rxn08310_c0), EC 2.7.7.41
   1,2-dihexadec-9-enoyl-sn-glycerol 3-phosphate + CTP -> PPi + H+ + CDP-1,2-dihexadec-9-enoylglycerol  (cytosol)
   Genes: WP_087298467.1

236. rxn04132 (rxn04132_c0)
   5-Hydroxyisourate + H2O -> CO2 + H+ + (R)-Allantoin  (cytosol)

237. rxn04133 (rxn04133_c0)
   H2O + 5-Hydroxyisourate -> Allantoin + CO2 + H+  (cytosol)

238. RXN-13329 (rxn23589_c0)
   Glyoxalate + NH3 -> Iminoglycine + H2O  (cytosol)

239. rxn12008 (rxn12008_c0), EC 2.5.1.-
   all-trans-Heptaprenyl diphosphate + Isopentenyldiphosphate -> Farnesylfarnesylgeraniol + PPi + H+  (cytosol)

240. O-Succinylbenzoyl-CoA 1,4-dihydroxy-2-naphthoate-lyase (rxn02898_c0), EC 4.1.3.36
   Succinylbenzoyl-CoA -> CoA + 1-4-Dihydroxy-2-naphthoate  (cytosol)

241. TECA4S (rxn10197_c0)
   30 UDP-N-acetyl-D-galactosamine + H2O + 30 UDP-glucose -> 30 UDP + 30 H+ + 30 UMP + tcam  (cytosol)

242. Biotin synthase (rxn12868_c0)
   Dethiobiotin + H2O + ATP + 2 NAD + H2S -> 2 NADH + PPi + AMP + 3 H+ + BIOT  (cytosol)

243. stearoyl-UDP-glucosyltransferase (monoglucosyl) (rxn10282_c0)
   UDP-glucose + 1,2-Diacyl-sn-glycerol dioctadecanoyl -> Monoglucosyl-1,2 distearoylglycerol + UDP  (cytosol)

244. stearoyl-UDP-glucosyltransferase (diglucosyl) (rxn10273_c0)
   UDP-glucose + Monoglucosyl-1,2 distearoylglycerol -> UDP + Diglucosyl-1,2 distearoylglycerol  (cytosol)

245. stearoyl-lipoteichoic acid synthesis (n=24), linked, unsubstituted (rxn10291_c0), EC 2.7.8.12
   Diglucosyl-1,2 distearoylglycerol + 24 CDPglycerol <-> Stearoyllipoteichoic acid (n=24), linked, unsubstituted + 24 CMP + 24 H+  (cytosol)
   Genes: WP_087372814.1 or WP_087372817.1

246. stearoyl-lipoteichoic acid synthesis (n=24), linked, N-acetylglucosamine substituted (rxn10309_c0), EC 2.7.8.-
   24 UDP-N-acetylglucosamine + Stearoyllipoteichoic acid (n=24), linked, unsubstituted <-> Stearoyllipoteichoic acid (n=24), linked, N-acetyl-D-glucosamine + 24 UDP  (cytosol)
   Genes: WP_087372379.1

247. stearoyl-lipoteichoic acid synthesis (n=24), linked, glucose substituted (rxn10300_c0), EC 2.4.1.52
   24 UDP-glucose + Stearoyllipoteichoic acid (n=24), linked, unsubstituted <-> Stearoyllipoteichoic acid (n=24), linked, glucose substituted + 24 UDP  (cytosol)
   Genes: WP_087374163.1

248. Adenosine 3',5'-bisphosphate 3'-phosphohydrolase (rxn00137_c0), EC 3.1.3.7
   H2O + Adenosine 3-5-bisphosphate -> Phosphate + AMP  (cytosol)

249. 3-oxoacyl-[acyl-carrier-protein] reductase (rxn12943_c0)
   NADPH + H+ + 3-oxotetradecanoyl-acp -> 3-hydroxytetradecanoyl-acp + NADP  (cytosol)

250. 3-hydroxyacyl-[acyl-carrier-protein] dehydrase (rxn12934_c0)
   3-hydroxytetradecanoyl-acp -> H2O + (2E)-Tetradecenoyl-[acp]  (cytosol)

251. trehalose 6-phosphate:phosphate b-D-glucosyltransferase (rxn15550_c0), EC 2.4.1.216
   Phosphate + Trehalose 6-phosphate -> 6-O-phosphonato-alpha-D-glucopyranose + beta-D-Glucose 1-phosphate  (cytosol)

252. D-glucose-6-phosphate:NADP+ 1-oxidoreductase (rxn15072_c0), EC 1.1.1.49
   NADP + 6-O-phosphonato-alpha-D-glucopyranose -> NADPH + H+ + 6-phospho-D-glucono-1-5-lactone  (cytosol)

253. RXN-7678 (rxn30917_c0)
   Chlorophyll b + NADP -> 7(1)-Hydroxychlorophyll a + NADPH + O2  (cytosol)

254. biotin-carboxyl-carrier-protein:carbon-dioxide ligase (ADP-forming) (rxn06672_c0), EC 6.3.4.14
   H2CO3 + Holo-[carboxylase] + ATP -> Carboxybiotin-carboxyl-carrier protein + ADP + Phosphate + H+  (cytosol)
   Genes: WP_087298784.1 and WP_087298796.1 and WP_087298785.1

255. Acetyl-CoA:carbon-dioxide ligase (ADP-forming) (rxn06673_c0), EC 6.4.1.2
   Acetyl-CoA + Carboxybiotin-carboxyl-carrier protein -> Malonyl-CoA + Holo-[carboxylase]  (cytosol)
   Genes: WP_087298787.1 and WP_087298786.1